574093.3 (emmamglass/PATHGENN): Fatty acid elongation
Organism: Streptococcus pneumoniae AP200
7 reactions and 1 gene.
The model file names no subsystems; reactions are grouped by the subsystem or pathway that their identifiers have in BiGG, VMH, KEGG or MetaCyc, so a group may be only a fragment of its pathway.
The model names genes by KEGG entries, such as dex:HWD60_13890. These are probably homologs, not this organism's own genes.

1. Enoyl-Coa Hydratase (C8:0), EC 4.2.1.17, 4.2.1.74
   (S)-Hydroxyoctanoyl-CoA <-> (2E)-Octenoyl-CoA + H2O  (cytosol)
   Genes: dex:HWD60_13890

2. Enoyl-Coa Hydratase (C6:0), EC 4.2.1.-, 4.2.1.17, 4.2.1.74
   (S)-Hydroxyhexanoyl-CoA <-> (2E)-Hexenoyl-CoA + H2O  (cytosol)
   Genes: dex:HWD60_13890

3. Enoyl-Coa Hydratase (C14:0), EC 4.2.1.17, 4.2.1.74
   (S)-3-Hydroxytetradecanoyl-CoA <-> (2E)-Tetradecenoyl-CoA + H2O  (cytosol)
   Genes: dex:HWD60_13890

4. Enoyl-Coa Hydratase (C12:0), EC 4.2.1.17, 4.2.1.74
   (S)-3-Hydroxydodecanoyl-CoA <-> (2E)-Dodecenoyl-CoA + H2O  (cytosol)
   Genes: dex:HWD60_13890

5. Enoyl-Coa Hydratase (C10:0), EC 4.2.1.17, 4.2.1.74
   (S)-Hydroxydecanoyl-CoA <-> (2E)-Decenoyl-CoA + H2O  (cytosol)
   Genes: dex:HWD60_13890

6. (3S)-3-Hydroxyacyl-CoA hydro-lyase, EC 4.2.1.-, 4.2.1.134, 4.2.1.17
   (S)-3-Hydroxyacyl-CoA <-> trans-2-Enoyl-CoA + H2O  (cytosol)
   Genes: dex:HWD60_13890

7. Enoyl-Coa Hydratase (C16:0), EC 4.2.1.17, 4.2.1.74
   (S)-3-Hydroxyhexadecanoyl-CoA <-> (2E)-Hexadecenoyl-CoA + H2O  (cytosol)
   Genes: dex:HWD60_13890